AGORA2 Escherichia coli EPECa14: Exchange/demand reaction
Organism: Escherichia coli EPECa14
579 reactions and 112 genes.

- ATP + H2O → ADP + H+ + phosphate in the cytosol. Demand for ATP, Cytosolic, no gene assigned. MetaNetX MNXR892.
- → DNA replication in the cytosol. DNA replication, encoded by ECEPECA14_RS12845 and (ECEPECA14_RS13375 or WP_000059106.1) and unknown gene and (ECEPECA14_RS18620 or WP_001281242.1) and unknown genes and ECEPECA14_RS10290 and (WP_001342100.1 or ECEPECA14_RS05050) and ECEPECA14_RS05690 and unknown gene and ECEPECA14_RS10325 and (WP_000141148.1 or ECEPECA14_RS10115 or WP_000783645.1 or WP_000918826.1) and ECEPECA14_RS13380 and ECEPECA14_RS06460 and unknown gene and ECEPECA14_RS07785 and (WP_000126687.1 or ECEPECA14_RS15540) and unknown genes and ECEPECA14_RS17705 and ECEPECA14_RS24135.
- → Protein biosynthesis in the cytosol. Protein biosynthesis, encoded by ECEPECA14_RS08985 and ECEPECA14_RS08990 and ECEPECA14_RS08960 and ECEPECA14_RS14330 and ECEPECA14_RS16550 and ECEPECA14_RS08930 and ECEPECA14_RS23370 and ECEPECA14_RS03640 and ECEPECA14_RS08670 and ECEPECA14_RS08965 and ECEPECA14_RS13785 and ECEPECA14_RS20830 and ECEPECA14_RS02270 and ECEPECA14_RS24155 and ECEPECA14_RS08895 and ECEPECA14_RS19605 and ECEPECA14_RS08940 and ECEPECA14_RS16380 and ECEPECA14_RS09625 and ECEPECA14_RS09525 and ECEPECA14_RS17770 and ECEPECA14_RS08945 and ECEPECA14_RS08950 and ECEPECA14_RS08955 and ECEPECA14_RS08925 and (ECEPECA14_RS09000 or ECEPECA14_RS24780) and ECEPECA14_RS08900 and ECEPECA14_RS03650 and ECEPECA14_RS09520 and ECEPECA14_RS13790 and ECEPECA14_RS08910 and ECEPECA14_RS08920 and ECEPECA14_RS10120 and ECEPECA14_RS09335 and ECEPECA14_RS08970 and ECEPECA14_RS16375 and ECEPECA14_RS07290 and ECEPECA14_RS08915 and ECEPECA14_RS08905 and ECEPECA14_RS03660 and ECEPECA14_RS08975 and unknown gene and ECEPECA14_RS09015 and ECEPECA14_RS08980 and ECEPECA14_RS08870 and ECEPECA14_RS09005 and ECEPECA14_RS24060 and (ECEPECA14_RS10885 or ECEPECA14_RS19185) and ECEPECA14_RS08935 and ECEPECA14_RS0127520 and ECEPECA14_RS03655 and ECEPECA14_RS09010 and ECEPECA14_RS14335 and ECEPECA14_RS16385 and ECEPECA14_RS16565 and ECEPECA14_RS09025 and ECEPECA14_RS03275 and ECEPECA14_RS09330 and unknown gene and ECEPECA14_RS22530 and ECEPECA14_RS16995 and (ECEPECA14_RS09060 or WP_000004477.1) and ECEPECA14_RS14325 and ECEPECA14_RS01045 and ECEPECA14_RS02220 and ECEPECA14_RS08865 and unknown gene and ECEPECA14_RS13370 and ECEPECA14_RS21020 and ECEPECA14_RS05450 and ECEPECA14_RS06470 and ECEPECA14_RS03645 and (ECEPECA14_RS20205 or ECEPECA14_RS07790 or ECEPECA14_RS24785) and unknown gene and ECEPECA14_RS0125140 and ECEPECA14_RS11870 and ECEPECA14_RS07285.
- → RNA transcription in the cytosol. RNA transcription, encoded by unknown gene and ECEPECA14_RS16730 and unknown genes and ECEPECA14_RS14350 and (ECEPECA14_RS0126870 or WP_000239730.1) and (ECEPECA14_RS09605 or WP_001031055.1) and ECEPECA14_RS18175 and ECEPECA14_RS10165 and ECEPECA14_RS09020 and ECEPECA14_RS16560 and (WP_000437371.1 or ECEPECA14_RS10110) and ECEPECA14_RS14345.
Boundary reactions, cytosol, leaves the system: 4-Hydroxy-benzyl alcohol; 5-deoxyribose; 5-Methylthio-D-ribose; S-Adenosyl-4-methylthio-2-oxobutanoate; glycolaldehyde; Hydroquinone; Sodium; Biotin; 5-Deoxyadenosine; glycine betaine; KDO(2)-lipid IV(A) with laurate; [ThiS protein].
Boundary reactions, cytosol, both ways: 4,5-dihydroxy-2,3-pentanedione; Produced biomass; 5,6-Dimethylbenzimidazole; Sulfur; Thiocarboxy-[ThiS protein].
Boundary reactions, extracellular space, both ways: 1,5-Diaminopentane; 1-hydroxy S-ibuprofen; 1-hydroxy S-ibuprofen-glucuronide; 1-OH-midazolam-glucuronide; 1-OH-midazolam; 2-Dehydro-3-deoxy-D-gluconate; 2-Demethylmenaquinone 8; 2-hydroxy-atorvastatin-acid / ortho-hydroxy-atorvastatin acid; 2-hydroxy-atorvastatin-acyl-glucuronide; 2-hydroxy-atorvastatin-lactone / ortho-hydroxy-atorvastatin lactone; 2-hydroxy-atorvastatin-lactone-glucuronide; 2-hydroxy-S-ibuprofen; 2-hydroxy S-ibuprofen-glucuronide; 2-Oxobutanoate; 2-Hydroxycarbamazepine; 2-Hydroxy Carbamazepine Glucuronide; 2-Hydroxymetronidazole; 2-Hydroxymetronidazole Glucuronide; (3,4-dihydroxyphenyl)acetate; L-dopa; 3-hydroxy S-ibuprofen; 3-hydroxy S-ibuprofen-glucuronide; 3-Hydroxyphenylacetate; 3-methoxy-acetaminophen; 3-Hydroxycarbamazepine; 3-Hydroxy Carbamazepine Glucuronide; 3-Hydroxydesloratadine; 3-Hydroxydesloratadine Glucuronide; 3-Hydroxy N-Desethylamiodarone (3-Hydroxy_MDEA) (M8); 3-Hydroxy N-Desethylamiodarone Glucuronide (3-Hydroxy_MDEA_Glc) (M15); 3-Hydroxymorphinan; 3-Hydroxymorphinan O-Glucuronide; 4-Aminobutanoate; 4-Aminobenzoate; 4-Dehydroxytempol; 4-Dehydroxytempol 1-O-Glucuronide; 4-OH-midazolam-glucuronide; (4-hydroxyphenyl)acetaldehyde; 4-Hydroxydiclofenac; 4-Hydroxydiclofenac Glucuronide; 4-Hydroxybenzyl Ketoprofen; 4-Hydroxybenzyl Ketoprofen Glucuronide; 4-Hydroxy Levamisole (M1); 4-Hydroxy Levamisole Glucuronide; 4-Hydroxymethamphetamine; 4-Hydroxymethamphetamine Glucuronide; 4-Hydroxypropanolol; 4-Hydroxypropranolol Glucuronide; 4-Hydroxytriazolam; 4-Hydroxy Triazolam Glucuronide; 4-Hydroxyvoriconazole; 4-Hydroxyvoriconazole Glucuronide; 4-OH-midazolam; 5-Aminosalicylic Acid (Mesalamine); 5-Fluorouracil; 5-Methyltetrahydrofolate; 5-Hydroxy-Sulfapyridine; 5-Hydroxy-Sulfapyridine-O-Glucuronide; 5-hydroxy-fluvastatin; 5-hydroxy-fluvastatin-glucuronide; 6-beta-OH-gliclazide; 6-beta-OH-gliclazide-glucuronide; 6-hydroxy-fluvastatin; 6-hydroxy-fluvastatin-glucuronide; 7-Aminoclonazepam; 7-beta-OH-gliclazide; 7-beta-OH-gliclazide-glucuronide; 7-Dehydrochenodeoxycholate; 3alpha,12alpha-Dihydroxy-7-oxo-5beta-cholanate; 7-hydroxy-Efavirenz; 7-hydroxy-Efavirenz Glucuronide; 8,14-Dihydroxyefavirenz; 8,14-Dihydroxyefavirenz Glucuronide; 8-hydroxy-Efavirenz; 8-hydroxy-Efavirenz Glucuronide; chenodeoxycholate; L-cysteate(1-); N-Hydroxylated Phenacetin; N-Hydroxylated Phenacetin Glucuronide; R-6-Hydroxywarfarin; R-6-Hydroxywarfarin Glucuronate; R-7-Hydroxywarfarin; R-7-Hydroxy Warfarin Glucuronate; R-8-Hydroxywarfarin; R-8-Hydroxywarfarin Glucuronate; S-4-Hydroxywarfarin; S-4-Hydroxywarfarin Glucuronate; S-6-Hydroxywarfarin; S-6-Hydroxywarfarin Glucuronate; Acetate; N-Acetyl-5-Aminosalicylic Acid; Acetyl 4-Aminobenzoylglycine; Acetyl 4-Aminobenzoylglycine Glucuronide; Acetaldehyde; N-acetyl-D-glucosamine; N-Acetylisoniazid; acetaminophen/ paracetamol; Acetaminophen Glucuronide; Acetaminophen glucuronide; Adenosine; Adenosylcobalamin; 2-Oxoglutarate; D-alanine; L-alanine; L-alanyl-L-aspartate; L-alanyl-L-glutamine; L-alanyl-L-glutamate; L-alanylglycine; L-alanyl-L-histidine; L-alanyl-L-leucine; L-alanyl-L-threonine; Allantoin; 4-Hydroxyalprazolam; 4-Hydroxyalprazolam Glucuronide; Alpha-Hydroxyalprazolam; Alpha-Hydroxyalprazolam Glucuronide; Desmethylalfentanil (AM14); Desmethylalfentanil Glucuronide (AM14 Glucuronide); AM1c (cyclosporine); AM1c-glucuronide (cyclosporine); N-(4-Hydroxyphenyl)Propanamide (AM5); N-(4-Hydroxyphenyl)Propanamide Glucuronide (AM5 Glucuronide); Desmethylnoralfentanil (AM6); Desmethylnoralfentanil Glucuronide (AM6 Glucuronide); Amiodarone; Carboxylamiodarone (M12); Carboxylamiodarone Glucuronide (M19); Amiodarone Glucuronide (M16); 4-Aminobenzoylglycine; 4-Aminobenzoylglycine Glucuronide; Oxidation Product Of M3 M6; Amantadine M6 Glucuronide; 7-Amino Nitrozepam; L-arabinose; Arbutin; L-arginine; L-asparagine; arsenite; arsenate; L-aspartate; atorvastatin-acid; atorvastatin-acyl-glucuronide / G2; atorvastatin-ether-glucuronide -G1; atorvastatin-lactone; atorvastatin-lactone-ether-glucuronide / G3; (Bis-(P-Hydroxyphenyl)-Pyridyl-2-Methane; Bis-(P-Hydroxy-Phenyl)-Pyridyl-2-Methane Glucuronide; BILR 355; BILR M10; BILR M12.
Boundary reactions, extracellular space, both ways: BILR M14; BILR M15; BILR M16; BILR M7; Bosentan; Bosentan Glucuronide; Biotin; butanesulfonate; benzoate; Benzoic Acid Glucuronide; Benzamide; calcium(2+); S-carboxy ibuprofen; S-carboxy ibuprofen glucuronide; Cob(I)alamin; Cob(II)alamin; Carbamazepine; Carbamazepine Glucuronide; Cadmium; CD6168; CD6168 Glucuronide; cellobiose; L-cysteinylglycine; Chloramphenicol; Chloramphenicol 3-Glucuronide; Choline; Cholate; Citrate; Chloride; Celecoxib; Carboxycelecoxib; Carboxycelecoxib Glucuronide; Celecoxib Glucuronide; Clopidogrel Carboxylic Acid; Clopidogrel Acyl-Beta-D-Glucuronide; Carbon dioxide; Co2+; L-Carnitine; cerivastatin-M1; cerivastatin-M23; cytosine; crotonobetaine; Cu2+; cerivastatin-M1-glucuronide; cerivastatin-M23-glucuronide; Cytidine; Clonazepam; Deaminated Amiodarone (M5); Deaminated Amiodarone Glucuronide (M14); 2-deoxyadenosine; Diclofenac; Diclofenac Acyl Glucuronide; deoxycholic acid; Deoxycytidine; Di-N-Desethylamiodarone (DDEA); Di-N-Desethylamiodarone Glucuronide Conjugate (DDEA_Glc); Desmethylastemizole; Desmethylastemozole Glucuronide; glycochenodeoxycholate; Deoxyguanosine; 5,6-Dihydro-5-fluorouracil; 2,3-dihydroxicinnamic acid; 3-(2,3-Dihydroxyphenyl)propanoate; Digoxin; Digoxin 16-Glucuronide; Deoxyinosine; Deleobuvir; Deleobuvir Glucuronide; Dimethylamine; Dimethyl sulfide; Dimethyl sulfoxide; 5-O-Desmethyl Donepezil; 6-O-Desmethyldonepezil; Donepezil Metabolite M11; Donepezil Metabolite M12; Donepezil Metabolite M13; Donepezil Metabolite M14; Donepezil Metabolite M9; Etravarine Dihydroxylated (M4, M5, M6); Etravarine Dihydroxylated Glucuronide; Dihydroxyvoriconazole; Dihydroxyvoriconazole Glucuronide; Dopamine; 2-deoxy-D-ribose; Deoxyuridine; Dextrorphan; Dextrorphan O-Glucuronide; Efavirenz; Efavirenz Glucuronide; Eltrombopag; Eltrombopag Glucuronide (M2); Eltrombopag M3 (Glucuronide Conjugate); Eltrombopag M4 (Glucuronide Conjugate); Estradiol c; 17beta-estradiol 3-glucosiduronic acid; Estriol c; 16-Glucuronide-estriol; Estrone cytosol; estrone 3-glucosiduronic acid; Ethanolamine; ethanesulfonate; Ethanol; Ezetimibe; Ezetimibe Glucuronide; formaldehyde; 5-Fluorocytosine; Fe2+; Fe3+; Ferrichrome; Folate; Formate; D-Fructose; D-Fructuronate; L-Fucose 1-phosphate; Fumarate; fluvastatin; fluvstatin-glucuronide; des-isopropyl-dihydro-fluvastatin-tetranor; des-isopropyl-dihydro-fluvastatin-tetranor-glucuronide; D-Glucose 6-phosphate; D-Galactose; D-Galactarate; D-Galactonate; galactitol; D-Galacturonate; D-Glucosamine; gamma-butyrobetaine; glycocholate; glucuronide-conjugate of 3-methoxy-acetaminophen; D-glucose; D-gluconate; D-glucarate(2-); D-glucuronate; L-glutamine; Galantamine; Galantamine Glucuronide; L-glutamate; Glycine; Glycyl-L-asparagine; Glycyl-L-aspartate; glycine betaine; Glycerol; Glycerol 3-phosphate; Gly-Cys; Glycyl-L-glutamine; Glycyl-L-glutamate; Glycylleucine; Glycyl-L-methionine; Glycylphenylalanine; Glycylproline.
Boundary reactions, extracellular space, both ways: Glycyl-L-tyrosine; Gemfibrozil; Gemfibrozil 1-O-Beta-Glucuronide; Gemfibrozil M1 (4-Ring Hydroxylated Metabolite); Gemfibrozil M2 (Benzyl Alcohol Metabolite); Gemfibrozil M3 (Benzoic Acid Metabolite); M3 Glucuronide; M2 Glucuronide; M1 Glucuronide; glucuronide-thiomethyl-acetaminophen conjugate; proton; Hydrogen; Water; Hexadecanoate (n-C16:0); hexanesulfonate; Hg2+; L-histidine; Hesperetin; Hesperetin 3,7-Diglucuronide; Hesperetin 3-O-Glucuronide (Aglycone Of Hesperidin); Hesperetin 3-O-Sulfate; Hesperetin 3-O-Glucuronide 7-Sulfate; Hesperetin 7-O-Glucuronide (Aglycone Of Hesperidin); Hesperetin 7-O-Sulfate; Hesperetin 7-O-Glucuronide 3-Sulfate; Hypoxanthine; ibuprofen-S; ibuprofen acyl glucuronide; L-Idonate; L-isoleucine; Indomethacin; Indomethacin Glucuronide; indole-3-acetate; Indole; Inosine; Indinavir; Indanyl Glucuronide M1; Isethionic acid; Isoniazid; Isosorbide 5-Mononitrate; Isosorbide 5-Mononitrate 2-Beta-D-Glucuronide; potassium; Ketoprofen (2-(3-Benzoylphenyl)Propionic Acid); Ketoprofen Glucuronide; D-lactate; L-lactate; Lactulose; Lactose; L-leucine; Losartan-E3174/ losartan-M6; Losartan; Losartan-N1-glucuronide; Losartan-M4 (glucuronide derivative); Losartan-N2-glucuronide / Losartan-M7; L-lysine; L-malate; Maltose; Maltohexaose; maltotriose; D-Mannose; D-Mannose 6-phosphate; mannotriose (beta-1,4); Midazolam; Midazolam Glucuronide; Midazolam-Glucuronide; Melibiose; methanol; D-Methionine; L-methionine; L-methionyl-L-alanine; L-methionine-R-sulfoxide; L-Methionine Sulfoxide; magnesium; Misonidazole; Misonidazole Glucuronide; Mn2+; D-Mannitol; 3-(n-Morpholino)Propanesulfonic Acid; Menaquinone 7; Menaquinone 8; Morphine; Morphine 3-Glucuronide; Morphine 6-Glucuronide; methanesulfonate; Metronidazole; Metronidazole Beta-D-Glucuronide; Sodium; Nicotinate; Nicotinamide; Nitrosochloramphenicol; Ammonium; NMN; Nitrite; Nitrate; Nisoldipine (M5); Nisoldipine (M5) Glucuronide; Norverapamil; Norverapamil Glucuronide; Nitrazepam, Benzalin, Neozepam; O2; octadecanoate (n-C18:0); O-Desmethylepigalantamine; O-Desmethylepigalantamine Glucuronide; O-Desmethylgalantamine; O-Desmethylgalantamine Glucuronide; Etravarine Monohydroxylated (M1, M2, M3); Etravarine Monohydroxylated Glucuronide (M7); P-Hydroxyphenobarbital; Phenobarbital O-Glucuronide; Ornithine; oxalate(2-); phenylacetate; Lead; p-Cresol; L-phenylalanine; Protoheme; p-hydroxyphenylpropionic acid; 3-(3-Hydroxyphenyl)Propionate Glucuronide; Phenacetin Glucuronide; hydrogenphosphate; Pimelate; (R)-Pantothenate; Propionate; Diphosphate; Phenylpropanoate; L-proline; Probenecid; Probenecid Acyl Beta-D-Glucuronide; Prontosil; Prontosil Glucuronide; Propranolol; Propranolol Glucuronide; Paroxetine Mi; Paroxetine Mii; Paroxetine Mii Glucuronide; Paroxetine Mi Glucuronide; Putrescine; pitavastatin; pitavastatin-glucuronide; pravastatin; pravastatin glucuronide; Pyridoxamine; Pyridoxal; Pyridoxine; R406; Lactam N-Glucuronide Of R406; R529; Glucuronide R529; R788 (Fostamatinib); Regorafenib.
Boundary reactions, extracellular space, both ways: regorafenib-N-ß-glucuronide; Repaglinide; Repaglinide Acyl-Beta-D-Glucuronide; D-ribose; Riboflavin; L-Rhamnose; SKF 104557 (N-Despropyl Ropinirole); SKF 104557 Carbamyl Glucuronide; SKF 96990; SKF 96990 Glucuronide; Hydroxy Ropinirole; SKF 89124 Glucuronide; rosuvastatin; rosuvastatin-glucuronide; Salicin; Sb-611855 (Intermediate Of M3); Sb_Y (Intermediate Of M4); D-glucitol; SCH 488128; SCH 57871; SCH 57871 Glucuronide; selenate; selenite; D-serine; L-serine; Nw 1689 (N-Dealkylated Safinamide); Nw 1689 Acyl Glucuronide; Sulfathiazole; Sulfathiazole Glucuronide; Siroheme; simvastatin-acyl-glucuronide; 2-Sulfamoylacetylphenol; 2-Sulfamoylacetylphenol Glucuronide; simvastatin dihydroxy acid form; SN-38; SN38 glucuronide; sulfate; Spermidine; Sulfinpyrazone; Sulfinpyrazone Glucuronide; Sulfinpyrazone Sulfone; Sulfinpyrazone Sulfone Glucuronide; Sitagliptin; Sitagliptin M3 (Ether Glucuronide Conjugate Of A Hydroxylated Derivative); Sitagliptin M4 (N-Carbomyl Glucuronide Conjugate); Stachyose; Succinate; Sucrose; sulfoacetate; D-Tagaturonate; N-(2-Methyl-3-Chlorophenyl)-Anthranilic Acid; Taurine; taurocholate; taurochenodeoxycholate; Taurodeoxycholic acid; Troglitazone; Troglitazone Glucuronide; 5,6,7,8-Tetrahydrofolate; Thiamin; L-threonine; thiomethyl-sulphoxide-conjugate-acetaminophen; Thymidine; Tolfenamic Acid; Tolfenamic Acid 1A; Tolfenamic Acid 1B; Tolfenamic Acid 1X; Tolfenamic Acid 2; Tolfenamic Acid 2A; Tolfenamic Acid 3; Tolfenamic Acid 4; N-(2-Hydroxymethyl-3-Chlorophenyl)-Anthranilic Acid; N-(2-Hydroxymethyl-3-Chloro-4-Hydroxyphenyl)-Anthranilic Acid; N-(2-Formyl-3-Chlorophenyl) Anthranilic Acid; N-(2-Methyl-3- Chloro-4-Hydroxyphenyl)-Anthranilic Acid; Tolfenamic Acid M4A; N-(2-Methyl-3-Chloro-5-Hydroxyphenyl)-Anthranilic Acid; Tolfenamic Acid M5A; Tolfenamic Acid M5B; N-(2-Carboxy-3-Chlorophenyl)-Anthranilic Acid; N-(2-Methyl-3-Chloro-4-Metoxyphenyl)-Anthranilic Acid; Telmisartan; Telmisartan Glucuronide; trimethylamine; thiomethyl-conjugate-acetaminophen; Trimethylamine N-oxide; Tolcapone; Tolcapone N-Acetyl Amino Metabolite; Tolcapone N-Acetyl Amino Glucuronide; Tolcapone Amine Derivative; Tolcapone Amine Glucuronide; Tolcapone 3-Beta-D-Glucuronide; Tempol 1-O-Glucuronide And 4-O-Glucoside; Tempol 4-O-Glucoside; Tempol 4-O-Glucuronide; Tempol Hydroxylamine; Trehalose; L-tryptophan; thiomethyl-sulphoxide-acetaminophen-glucuronide; thiosulfate(2-); tetradecanoate (n-C14:0); L-tyrosine; uracil; Uridine; L-valine; Xanthine; xanthosine; aldehydo-D-xylose; Zinc.

Genes: ECEPECA14_RS12845, ECEPECA14_RS13375, WP_000059106.1, ECEPECA14_RS18620, WP_001281242.1, ECEPECA14_RS10290, WP_001342100.1, ECEPECA14_RS05050, ECEPECA14_RS05690, ECEPECA14_RS10325, WP_000141148.1, ECEPECA14_RS10115, WP_000783645.1, WP_000918826.1, ECEPECA14_RS13380, ECEPECA14_RS06460, ECEPECA14_RS07785, WP_000126687.1, ECEPECA14_RS15540, ECEPECA14_RS17705, ECEPECA14_RS24135, ECEPECA14_RS08985, ECEPECA14_RS08990, ECEPECA14_RS08960, ECEPECA14_RS14330, ECEPECA14_RS16550, ECEPECA14_RS08930, ECEPECA14_RS23370, ECEPECA14_RS03640, ECEPECA14_RS08670, ECEPECA14_RS08965, ECEPECA14_RS13785, ECEPECA14_RS20830, ECEPECA14_RS02270, ECEPECA14_RS24155, ECEPECA14_RS08895, ECEPECA14_RS19605, ECEPECA14_RS08940, ECEPECA14_RS16380, ECEPECA14_RS09625, ECEPECA14_RS09525, ECEPECA14_RS17770, ECEPECA14_RS08945, ECEPECA14_RS08950, ECEPECA14_RS08955, ECEPECA14_RS08925, ECEPECA14_RS09000, ECEPECA14_RS24780, ECEPECA14_RS08900, ECEPECA14_RS03650, ECEPECA14_RS09520, ECEPECA14_RS13790, ECEPECA14_RS08910, ECEPECA14_RS08920, ECEPECA14_RS10120, ECEPECA14_RS09335, ECEPECA14_RS08970, ECEPECA14_RS16375, ECEPECA14_RS07290, ECEPECA14_RS08915, ECEPECA14_RS08905, ECEPECA14_RS03660, ECEPECA14_RS08975, ECEPECA14_RS09015, ECEPECA14_RS08980, ECEPECA14_RS08870, ECEPECA14_RS09005, ECEPECA14_RS24060, ECEPECA14_RS10885, ECEPECA14_RS19185, ECEPECA14_RS08935, ECEPECA14_RS0127520, ECEPECA14_RS03655, ECEPECA14_RS09010, ECEPECA14_RS14335, ECEPECA14_RS16385, ECEPECA14_RS16565, ECEPECA14_RS09025, ECEPECA14_RS03275, ECEPECA14_RS09330, ECEPECA14_RS22530, ECEPECA14_RS16995, ECEPECA14_RS09060, WP_000004477.1, ECEPECA14_RS14325, ECEPECA14_RS01045, ECEPECA14_RS02220, ECEPECA14_RS08865, ECEPECA14_RS13370, ECEPECA14_RS21020, ECEPECA14_RS05450, ECEPECA14_RS06470, ECEPECA14_RS03645, ECEPECA14_RS20205, ECEPECA14_RS07790, ECEPECA14_RS24785, ECEPECA14_RS0125140, ECEPECA14_RS11870, ECEPECA14_RS07285, ECEPECA14_RS16730, ECEPECA14_RS14350, ECEPECA14_RS0126870, WP_000239730.1, ECEPECA14_RS09605, WP_001031055.1, ECEPECA14_RS18175, ECEPECA14_RS10165, ECEPECA14_RS09020, ECEPECA14_RS16560, WP_000437371.1, ECEPECA14_RS10110, ECEPECA14_RS14345